Lipids in an organism or community that the file does not name
Subsystem of SRR9219868.asm1 (Gibbons-Lab/2021_microbiome_course_data), a genome-scale metabolic model of an organism or community that the file does not name. It holds 7 reactions and 12 genes.
The model file names no subsystems; reactions are grouped by the subsystem or pathway that their identifiers have in BiGG, VMH, KEGG or MetaCyc, so a group may be only a fragment of its pathway.

- Acetyl-CoA + Decanoyl CoA <=> 3-Oxododecanoyl-CoA + CoA in the cytosol. Acetyl CoA C acyltransferase  decanoyl CoA (EC 2.3.1.16), encoded by k141_110_90. Rhea 31183, 31184; KEGG R04742; MetaNetX MNXR95200.
- Acetyl-CoA + Dodecanoyl CoA n C120CoA <=> 3-Oxotetradecanoyl-CoA + CoA in the cytosol. Acetyl CoA C acyltransferase  dodecanoyl CoA, encoded by k141_110_90. MetaNetX MNXR95202.
- Decanoyl CoA + NAD+ <=> Trans-Dec-2-enoyl-CoA + H+ + NADH in the cytosol. Acyl CoA dehydrogenase  decanoyl CoA (EC 1.3.99.3), encoded by k141_156_72. MetaNetX MNXR95312.
- Dodecanoyl CoA n C120CoA + NAD+ <=> H+ + NADH + Trans Dodec 2 enoyl CoA in the cytosol. Acyl CoA dehydrogenase  dodecanoyl CoA, encoded by k141_156_72. MetaNetX MNXR95314.
- (S)-3-Hydroxydodecanoyl-CoA <=> H2O + Trans Dodec 2 enoyl CoA in the cytosol. 3 hydroxyacyl CoA dehydratase  3 hydroxydodecanoyl CoA (EC 4.2.1.17, 4.2.1.74), encoded by k141_101_5 or k141_19_6. Rhea 31075, 31076; KEGG R04170; MetaNetX MNXR97890.
- NAD+ + Palmitoyl-CoA (n-C16:0CoA) <=> H+ + Trans-Hexadec-2-enoyl-CoA + NADH in the cytosol. Acyl-CoA dehydrogenase (hexadecanoyl-CoA), encoded by k141_156_72 or k141_260_80. Rhea 46072, 46073; MetaNetX MNXR95316.
- Acetyl-CoA + 17 H+ + 6 Malonyl CoA + 12 NADPH => 6 CO2 + 7 CoA + 5 H2O + 12 NADP+ + Tetradecanoate (n-C14:0) in the cytosol. B-ketoacyl synthetase (n-C14:0) (EC 2.3.1.41), encoded by (k141_213_50 and k141_213_52 and k141_213_53 and k141_213_54 and k141_264_35) or (k141_213_50 and k141_213_52 and k141_213_53 and k141_213_54 and k141_227_78 and k141_25_46). MetaNetX MNXR100917.